acetate conversion to acetyl-CoA in an organism or community that the file does not name
Subsystem of bsubtilis (hollowjellyfish0405/GEM-Analysis-gapseq-AlphaGEM-Zebrafish), a genome-scale metabolic model of an organism or community that the file does not name. It holds 3 reactions and 2 genes.

1. Acetate:CoA ligase (AMP-forming), EC 6.2.1.1
   ATP + CoA + Acetate -> PPi + H+ + AMP + Acetyl-CoA  (cytosol)
   Genes: sp_C0SPB0_C0SPB0 or sp_P39062_P39062

2. ATP:acetate adenylyltransferase, EC 6.2.1.1
   ATP + Acetate -> PPi + Acetyl adenylate  (cytosol)
   Genes: sp_C0SPB0_C0SPB0 or sp_P39062_P39062

3. acetyl adenylate:CoA acetyltransferase, EC 6.2.1.1
   CoA + Acetyl adenylate -> H+ + AMP + Acetyl-CoA  (cytosol)
   Genes: sp_C0SPB0_C0SPB0 or sp_P39062_P39062

Genes: sp_C0SPB0_C0SPB0, sp_P39062_P39062